Glutathione metabolism in Escherichia coli O7 K1 str CE10
Subsystem of AGORA2 Escherichia coli O7 K1 str CE10, a genome-scale metabolic model of Escherichia coli O7 K1 str CE10, version 2.01. It holds 8 reactions and 13 genes.

- L-3-Cyanoalanine + L-glutamate + H+ ⇌ gamma-Glutamyl-beta-cyanoalanine + H2O in the cytosol. (5-Glutamyl)-peptide:amino-acid 5-glutamyltransferase (EC 2.3.2.2), encoded by CE10_RS20510. MetaNetX MNXR74185.
- L-3-Cyanoalanine + L-glutamate + 2 H+ → gamma-Glutamyl-3-aminopropiononitrile + CO2 + H2O in the cytosol. (5-Glutamyl)-peptide:amino-acid 5-glutamyltransferase (EC 2.3.2.2), encoded by CE10_RS20510. MetaNetX MNXR79647.
- L-cysteinylglycine + H2O → L-cysteine + Glycine in the cytosol. Alanyl Aminopeptidase (Cys-Gly) (EC 3.4.11.1, 3.4.11.2, 3.4.11.23, 3.4.13.-, 3.4.13.18), encoded by CE10_RS00900 or CE10_RS25770 or CE10_RS14360 or CE10_RS05000 or CE10_RS01245 or CE10_RS04425 or CE10_RS15320 or (CE10_RS04425 or CE10_RS26145). Rhea 28786; KEGG R00899; MetaNetX MNXR95828.
- ATP + L-cysteine + L-glutamate → ADP + gamma-L-Glutamyl-L-cysteine + H+ + phosphate in the cytosol. Gamma-Glutamylcysteine Synthetase (EC 6.3.2.2), encoded by CE10_RS16110. Rhea 13288; KEGG R00894; MetaNetX MNXR100074.
- ATP + gamma-L-Glutamyl-L-cysteine + Glycine → ADP + Reduced glutathione + H+ + phosphate in the cytosol. Glutathione Synthetase (EC 6.3.2.3), encoded by CE10_RS17575. Rhea 13560; KEGG R00497; MetaNetX MNXR100450.
- 2 Reduced glutathione + Hydrogen peroxide → Oxidized glutathione + 2 H2O in the cytosol. Glutathione Peroxidase (EC 1.11.1.9), encoded by CE10_RS10365. MetaNetX MNXR2828.
- 2 Reduced glutathione + NADP+ ⇌ Oxidized glutathione + H+ + NADPH in the cytosol. glutathione disulfide reductase (EC 1.8.1.7), encoded by CE10_RS20825. MetaNetX MNXR2826.
- L-cysteinylglycine + L-glutamate → Reduced glutathione + H2O in the cytosol. Gamma-glutamyltransferase (EC 2.3.2.2), encoded by CE10_RS20510. MetaNetX MNXR31648.